SRR9275304.asm1 (Gibbons-Lab/2021_microbiome_course_data): Amino Acid Metabolism
Organism: an organism or community that the file does not name
40 reactions and 24 genes.
The model file names no subsystems; reactions are grouped by the subsystem or pathway that their identifiers have in BiGG, VMH, KEGG or MetaCyc, so a group may be only a fragment of its pathway.

1. 2-Acetolactate methylmutase (2ACLMM)
   (S)-2-Acetolactate => 2-Oxo-3-hydroxyisovalerate  (cytosol)
   Genes: k141_45_58

2. (R)-2,3-Dihydroxy-3-methylbutanoate:NADP+ oxidoreductase (KARA4)
   (R)-2,3-Dihydroxy-3-methylbutanoate + Nicotinamide adenine dinucleotide phosphate <=> 2-Oxo-3-hydroxyisovalerate + H+ + Nicotinamide adenine dinucleotide phosphate - reduced  (cytosol)
   Genes: k141_45_58

3. 2 methylbutanal dehydrogenase acid forming (2MBALDH)
   2 methylbutyraldehyde + H2O + Nicotinamide adenine dinucleotide <=> 2 methyl butanoic acid + 2 H+ + Nicotinamide adenine dinucleotide - reduced  (cytosol)

4. Acetolactate synthase (ACLS_b), EC 2.2.1.6
   (S)-2-Acetolactate + Thiamine diphosphate <=> Hydroxy ethyl Thiamin diphosphate + Pyruvate  (cytosol)
   Genes: k141_69_11

5. O3-Acetyl-L-serine acetate-lyase (adding hydrogen sulfide) (ACSERHS)
   O-Acetyl-L-serine + Reduced thioredoxin + Thiosulfate => Acetate + L-Cysteine + Sulfite + Oxidized thioredoxin + H+  (cytosol)
   Genes: k141_56_54

6. Aspartate transaminase (ASPTA4)
   2-Oxoglutarate + L-Cysteine => L-Glutamate + Mercaptopyruvate  (cytosol)
   Genes: k141_25_40

7. Aminopeptidase (AMPEP5)
   Ala L glu L + H2O <=> L-Alanine + L-Glutamate  (cytosol)
   Genes: k141_61_152

8. L-alanine dehydrogenase (ALAD_L), EC 1.4.1.1
   L-Alanine + H2O + Nicotinamide adenine dinucleotide => H+ + Nicotinamide adenine dinucleotide - reduced + Ammonium + Pyruvate  (cytosol)
   Genes: k141_39_83

9. Aminopeptidase (AMPEP13)
   Ala L asp L + H2O <=> L-Alanine + L-Aspartate  (cytosol)
   Genes: k141_61_152

10. Aminopeptidase (AMPEP14)
   H2O + H+ + Met L ala L C8H16N2O3S <=> L-Alanine + L-Methionine  (cytosol)
   Genes: k141_61_152

11. Aminopeptidase (AMPEP10)
   Gly asp L + H2O <=> L-Aspartate + Glycine  (cytosol)
   Genes: k141_61_152

12. Argininosuccinate synthase, reversible (ARGSS2)
   L-Aspartate + ATP + L-Citrulline => AMP + N(omega)-(L-Arginino)succinate + Diphosphate + H+  (cytosol)
   Genes: k141_38_99

13. Aminopeptidase (AMPEP1)
   Gly asn L + H2O <=> L-Asparagine + Glycine  (cytosol)
   Genes: k141_61_152

14. Aminopeptidase (AMPEP8)
   Gly glu L + H2O <=> L-Glutamate + Glycine  (cytosol)
   Genes: k141_61_152

15. Ornithine transacetylase (ORNTAC), EC 2.3.1.35
   N2-Acetyl-L-ornithine + L-Glutamate <=> N-Acetyl-L-glutamate + Ornithine  (cytosol)
   Genes: k141_38_94

16. Ornithine carbamoyltransferase (OCBT_2)
   Carbamoyl phosphate + Ornithine <=> L-Citrulline + H+ + Phosphate  (cytosol)
   Genes: k141_38_97

17. Aminopeptidase (AMPEP11)
   Gly pro L C7H12N2O3 + H2O => Glycine + H+ + L-Proline  (cytosol)
   Genes: k141_61_152

18. Aminopeptidase (AMPEP15)
   H2O + Proline-histidine-glutamine tripeptide => L-Glutamate + L-Histidine + L-Proline  (cytosol)
   Genes: k141_61_152

19. Aminopeptidase (AMPEP18)
   H2O + Serine-glutamine-glycine tripeptide => L-Glutamate + Glycine + L-Serine  (cytosol)
   Genes: k141_61_152

20. Carbamoyl-phosphate synthase (glutamine-hydrolysing) (CBPS_1)
   2 ATP + L-Glutamine + H2O + Bicarbonate => 2 ADP + Carbamoyl phosphate + L-Glutamate + 2 H+ + Phosphate  (cytosol)
   Genes: k141_37_170 and k141_37_171

21. Chorismate synthase (CHORS_1)
   5-O-(1-Carboxyvinyl)-3-phosphoshikimate => Chorismate + Phosphate  (cytosol)
   Genes: k141_39_61

22. Cystathionine gamma-lyase (CYSGL)
   O-Acetyl-L-serine + L-Homocysteine => Acetate + L-Cystathionine + H+  (cytosol)
   Genes: k141_56_55

23. 3-dehydroquinate synthase (DHQS_2)
   2-Dehydro-3-deoxy-D-arabino-heptonate 7-phosphate => 3-Dehydroquinate + Phosphate  (cytosol)
   Genes: k141_39_62

24. Homoserine kinase (HSK_2)
   ATP + L-Homoserine => ADP + O-Phospho-L-homoserine + H+  (cytosol)
   Genes: k141_25_29

25. 3-isopropylmalate dehydrogenase (IPMD_1)
   3-Carboxy-2-hydroxy-4-methylpentanoate + Nicotinamide adenine dinucleotide => (2S)-2-isopropyl-3-oxosuccinate + H+ + Nicotinamide adenine dinucleotide - reduced  (cytosol)
   Genes: k141_66_14

26. (2S)-2-isopropyl-3-oxosuccinate decarboxylation (spontaneous) (IPMD2)
   (2S)-2-isopropyl-3-oxosuccinate + H+ => 4-Methyl-2-oxopentanoate + CO2  (cytosol)

27. L-Histidinol NAD oxidoreductase (LHISO)
   L-Histidinol + Nicotinamide adenine dinucleotide => H+ + L-Histidinal + Nicotinamide adenine dinucleotide - reduced  (cytosol)
   Genes: k141_17_42

28. L-Histidinal NAD oxidoreductase (LHIST)
   H2O + L-Histidinal + Nicotinamide adenine dinucleotide => 2 H+ + L-Histidine + Nicotinamide adenine dinucleotide - reduced  (cytosol)
   Genes: k141_17_42

29. 5-methyltetrahydropteroyltriglutamate methyltransferase (MHPGLUT2)
   S-Adenosyl-L-homocysteine + H+ + 5 Methyltetrahydropteroyltri L glutamate C25H36N8O12 <=> S-Adenosyl-L-methionine + Tetrahydropteroyltri L glutamate C24H34N8O12  (cytosol)
   Genes: k141_70_49

30. Pyridoxal-5-phosphate synthase (PLPS)
   Glyceraldehyde 3-phosphate + L-Glutamine + Alpha-D-Ribose 5-phosphate => L-Glutamate + 3 H2O + H+ + Phosphate + Pyridoxal 5'-phosphate  (cytosol)
   Genes: k141_38_10 and k141_38_11

31. Pyridoxal-5-phosphate synthase (PLPS_1)
   Glyceraldehyde 3-phosphate + L-Glutamine + D-Ribulose 5-phosphate => L-Glutamate + 3 H2O + H+ + Phosphate + Pyridoxal 5'-phosphate  (cytosol)
   Genes: k141_38_10

32. Phosphoribosyl-ATP pyrophosphatase (PRATPP_1)
   H2O + 1-(5-Phosphoribosyl)-ATP => Diphosphate + 1-(5-Phosphoribosyl)-AMP + H+  (cytosol)
   Genes: k141_29_8

33. 2 oxobutanoyl coa phosphotransacetylation (PTAILE)
   2-Methylbutanoyl-CoA + Phosphate => 2 methylbutanoyl p + Coenzyme A  (cytosol)
   Genes: k141_38_186

34. 2 methylbutanoyl p acyl kinase (ACKILE)
   2 methylbutanoyl p + ADP => 2 methyl butanoic acid + ATP  (cytosol)
   Genes: k141_38_185

35. Isovaleryl coa phosphotransacetylation (PTALEU)
   Isovaleryl-CoA + Phosphate => Coenzyme A + Isovaleryl phosphate  (cytosol)
   Genes: k141_38_186

36. Isovaleryl p acyl kinase (ACKLEU)
   ADP + Isovaleryl phosphate => 3 methylbutanoic acid + ATP  (cytosol)
   Genes: k141_38_185

37. Isobutyryl phosphotransacetylase (PTAVAL)
   Isobutyryl-CoA + Phosphate => Coenzyme A + Isobutyryl phosphate  (cytosol)
   Genes: k141_38_186

38. Isobutyryl p acyl kinase (ACKVAL)
   ADP + Isobutyryl phosphate => 2 methylpropanoic acid + ATP  (cytosol)
   Genes: k141_38_185

39. 2 methylpropanoic acid transport H symport (2MPAt6)
   2 methylpropanoic acid [cytosol] + H+ [cytosol] <=> 2 methylpropanoic acid [extracellular space] + H+ [extracellular space]

40. Phospho-threonine phosphatase (PTHRP)
   H2O + L-Threonine O-3-phosphate <=> Phosphate + L-Threonine  (cytosol)
   Genes: k141_11_15